CP061335 (sDiegoMart/coralme): Folate Metabolism
Organism: an organism or community that the file does not name
9 reactions and 15 genes.
The model file names no subsystems; reactions are grouped by the subsystem or pathway that their identifiers have in BiGG, VMH, KEGG or MetaCyc, so a group may be only a fragment of its pathway.

- H2O + NAD+ + Glycolaldehyde -> 2 H+ + NADH + Glycolate in the cytosol. Glycolaldehyde dehydrogenase (EC 1.2.1.21, 1.2.1.-), encoded by G_PA14_11810 [ICJ54_04730] or G_PA14_11810 [ICJ54_04730]. Rhea 20001, 20002; KEGG R01333; MetaNetX MNXR100060.
- ATP + 2 Amino 4 hydroxy 6 hydroxymethyl 7 8 dihydropteridine -> H+ + AMP + 2 Amino 4 hydroxy 6 hydroxymethyl 7 8 dihydropteridine diphosphate in the cytosol. 2-amino-4-hydroxy-6-hydroxymethyldihydropteridine diphosphokinase (EC 2.7.6.3), encoded by G_PA14_62570 [ICJ54_23805] or G_PA14_07600 [ICJ54_03910]. MetaNetX MNXR138523.
- 4-Aminobenzoate + 2 Amino 4 hydroxy 6 hydroxymethyl 7 8 dihydropteridine diphosphate -> Diphosphate + Dihydropteroate in the cytosol. Dihydropteroate synthase (EC 2.5.1.15), encoded by G_PA14_62850 [ICJ54_23915]. MetaNetX MNXR143108.
- 10-Formyltetrahydrofolate + H2O -> H+ + Formate + 5,6,7,8-Tetrahydrofolate in the cytosol. Formyltetrahydrofolate deformylase (EC 3.5.1.10), encoded by G_PA14_56060 [ICJ54_22495] or G_PA14_71530 [ICJ54_03555]. Rhea 19833, 19834; KEGG R00944; MetaNetX MNXR99669.
- NAD+ + Glycine + 5,6,7,8-Tetrahydrofolate -> Ammonium + NADH + CO2 + 5,10-Methylenetetrahydrofolate in the cytosol. Glycine Cleavage System (EC 1.4.4.2, 1.8.1.4, 2.1.2.10), encoded by (G_PA14_68860 [ICJ54_00805] and G_PA14_68850 [ICJ54_00800] and G_PA14_68870 [ICJ54_00810] and G_PA14_43970 [ICJ54_19170]) or (G_PA14_32985 [ICJ54_06950] and G_PA14_33000 [ICJ54_06945] and G_PA14_33040 [ICJ54_06935] and G_PA14_43970 [ICJ54_19170]). Rhea 27758, 27759; KEGG R01221; MetaNetX MNXR100330.
- 2 H+ + NADPH + 5,10-Methylenetetrahydrofolate -> NADP+ + 5-Methyltetrahydrofolate in the cytosol. 5 10 methylenetetrahydrofolatereductase  NADPH (EC 1.5.1.20), encoded by G_PA14_05590 [ICJ54_25535]. Rhea 19817, 19818; KEGG R01224; MetaNetX MNXR101752.
- NADP+ + 5,10-Methylenetetrahydrofolate <-> NADPH + 5,10-Methenyltetrahydrofolate in the cytosol. Methylenetetrahydrofolate dehydrogenase (NADP) (EC 1.5.1.5, 3.5.4.9), encoded by G_PA14_41350 [ICJ54_10845]. Rhea 22812, 22813; KEGG R01220; MetaNetX MNXR101749.
- H2O + 5,10-Methenyltetrahydrofolate <-> 10-Formyltetrahydrofolate + H+ in the cytosol. Methenyltetrahydrofolate cyclohydrolase (EC 1.5.1.15, 3.5.4.9, 1.5.1.5), encoded by G_PA14_41350 [ICJ54_10845]. Rhea 23700, 23701; KEGG R01655; MetaNetX MNXR101748.
- 2 H+ + NADH + 5,10-Methylenetetrahydrofolate -> NAD+ + 5-Methyltetrahydrofolate in the cytosol. 5,10-methylenetetrahydrofolate reductase (NADH) (EC 1.5.1.20), encoded by G_PA14_05590 [ICJ54_25535]. Rhea 19821, 19822; KEGG R07168; MetaNetX MNXR101751.

Genes: G_PA14_62850, G_PA14_56060, G_PA14_71530, G_PA14_11810, G_PA14_62570, G_PA14_07600, G_PA14_41350, G_PA14_05590, G_PA14_68860, G_PA14_68850, G_PA14_68870, G_PA14_43970, G_PA14_32985, G_PA14_33000, G_PA14_33040